AGORA2 Escherichia coli 93 0056: Propanoate metabolism
Organism: Escherichia coli 93 0056
18 reactions and 32 genes.

1. 2-Hydroxybutyrate:NAD+ Oxidoreductase, EC 1.1.1.27
   2-Hydroxybutyrate + NAD+ ⇌ 2-Oxobutanoate + H+ + NADH  (cytosol)
   Genes: EC930056_RS03760

2. 2-Oxobutanoate formate lyase, EC 2.3.1.54
   2-Oxobutanoate + CoA → Formate + Propanoyl-CoA  (cytosol)
   Genes: (EC930056_RS01900 or EC930056_RS06210) or EC930056_RS06210

3. 2-Methylcitrate Synthase, EC 2.3.3.5
   H2O + Oxaloacetate + Propanoyl-CoA → 2-methylcitrate(3-) + CoA + H+  (cytosol)
   Genes: (WP_001285914.1 or EC930056_RS21995) or EC930056_RS01625

4. 2-methylcitrate dehydratase, EC 4.2.1.79
   2-methylcitrate(3-) → (Z)-but-2-ene-1,2,3-tricarboxylate + H2O  (cytosol)
   Genes: WP_001275870.1 or EC930056_RS21990

5. 2-methylisocitrate dehydratase, EC 4.2.1.99
   (Z)-but-2-ene-1,2,3-tricarboxylate + H2O → (2S,3R)-3-hydroxybutane-1,2,3-tricarboxylate  (cytosol)

6. methylisocitrate lyase, EC 4.1.3.30
   (2S,3R)-3-hydroxybutane-1,2,3-tricarboxylate ⇌ Pyruvate + Succinate  (cytosol)
   Genes: WP_000052201.1 or EC930056_RS22000

7. Malonyl CoA pyruvate carboxytransferase
   Malonyl-CoA + Pyruvate ⇌ Acetyl-CoA + Oxaloacetate  (cytosol)
   Genes: EC930056_RS00435

8. S 2 Methyl 3 oxopropanoyl CoA pyruvate carboxyltransferase
   (S)-methylmalonyl-CoA(5-) + Pyruvate ⇌ Oxaloacetate + Propanoyl-CoA  (cytosol)
   Genes: EC930056_RS00435

9. Propanoyl-CoA:acetyl-CoA C-acyltransferase
   choloyl-CoA(4-) + Propanoyl-CoA ⇌ 3alpha,7alpha,12alpha-trihydroxy-24-oxo-5beta-cholestan-26-oyl-CoA(4-) + CoA  (cytosol)
   Genes: EC930056_RS21950 or WP_001301800.1

10. Phosphate acetyltransferase, EC 2.3.1.8
   phosphate + Propanoyl-CoA → CoA + Propanoyl phosphate  (cytosol)
   Genes: EC930056_RS10090 or WP_000086716.1 or WP_000582946.1

11. Propionate kinase, EC 2.7.2.1
   ADP + Propanoyl phosphate ⇌ ATP + Propionate  (cytosol)
   Genes: (WP_000095707.1 or EC930056_RS06205 or EC930056_RS10095) or (EC930056_RS06205 or WP_001301837.1) or (EC930056_RS06205 or WP_001301837.1)

12. Acetate Coenzyme A Ligase (ADP-Forming), EC 6.2.1.13
   ATP + CoA + Propionate → ADP + phosphate + Propanoyl-CoA  (cytosol)
   Genes: (WP_000010271.1 or EC930056_RS21985) and (EC930056_RS01310 or WP_000078217.1)

13. Acetyl Coenzyme A Synthase (Propionate), EC 6.2.1.17
   ATP + CoA + Propionate → AMP + Propanoyl-CoA + Diphosphate  (cytosol)
   Genes: EC930056_RS21985 or WP_000010271.1

14. 3-Hydroxypropionate Dehydrogenase, EC 1.1.1.59
   3-hydroxypropionate + NAD+ ⇌ H+ + 3-oxopropanoate + NADH  (cytosol)
   Genes: EC930056_RS14240

15. 3-Oxopropanoate:NADP+ oxidoreductase (decarboxylating, CoA-acetylating)
   CoA + 3-oxopropanoate + NADP+ ⇌ H+ + Malonyl-CoA + NADPH  (cytosol)
   Genes: WP_000799956.1 or EC930056_RS04790

16. Acetoacetyl Coenzyme A:Acetate Coa-Transferase, EC 6.2.1.16
   Acetoacetate + ATP + CoA → Acetoacetyl-CoA + AMP + Diphosphate  (cytosol)
   Genes: (EC930056_RS12875 or WP_032102015.1) and unknown gene

17. ATP:branched-chain-fatty-acid 1-phosphotransferase
   ATP + H+ + Isobutyrate, 2-Methylpropanoate ⇌ 2-Methylpropanoyl phosphate + ADP  (cytosol)
   Genes: WP_001290322.1

18. Methylmalonyl-CoA mutase, EC 5.4.99.2
   Succinyl-CoA ⇌ (R)-methylmalonyl-CoA(5-)  (cytosol)
   Genes: WP_000064252.1 or EC930056_RS07180

Genes: EC930056_RS03760, EC930056_RS14240, EC930056_RS12875, WP_032102015.1, WP_000010271.1, EC930056_RS21985, EC930056_RS01310, WP_000078217.1, WP_001290322.1, EC930056_RS00435, WP_001275870.1, EC930056_RS21990, WP_000052201.1, EC930056_RS22000, WP_001285914.1, EC930056_RS21995, EC930056_RS01625, WP_000064252.1, EC930056_RS07180, WP_000799956.1, EC930056_RS04790, EC930056_RS01900, EC930056_RS06210, WP_000095707.1, EC930056_RS06205, EC930056_RS10095, WP_001301837.1, EC930056_RS21950, WP_001301800.1, EC930056_RS10090, WP_000086716.1, WP_000582946.1